BOM_ss5_draft (dr-richard-barker/Myco_tissue_RNAseq): xyloglucan degradation II (exoglucanase)
Organism: an organism or community that the file does not name
7 reactions and 10 genes.
The model file names no subsystems; reactions are grouped by the subsystem or pathway that their identifiers have in BiGG, VMH, KEGG or MetaCyc, so a group may be only a fragment of its pathway.

1. RXN-12397 (rxn22866), EC 3.2.1.155
   a xyloglucan + H2O -> XXXG xyloglucan oligosaccharide + XXLG xyloglucan oligosaccharide + XLXG xyloglucan oligosaccharide + XLLG xyloglucan oligosaccharide  (cytosol)
   Genes: KAN1674779.1 or KAN1681329.1 or KAN1681493.1

2. xyloglucan XXLG oligosaccharide beta-galactosidase (rxn22867), EC 3.2.1.23
   H2O + XXLG xyloglucan oligosaccharide <-> beta D-Galactose + XXXG xyloglucan oligosaccharide  (cytosol)
   Genes: KAN1678687.1 or KAN1681087.1 or KAN1681125.1 or KAN1681598.1 or KAN1681605.1

3. xyloglucan XLXG oligosaccharide beta-galactosidase (rxn22868), EC 3.2.1.23
   H2O + XLXG xyloglucan oligosaccharide <-> beta D-Galactose + XXXG xyloglucan oligosaccharide  (cytosol)
   Genes: KAN1678687.1 or KAN1681087.1 or KAN1681125.1 or KAN1681598.1 or KAN1681605.1

4. xyloglucan XLLG oligosaccharide beta-galactosidase (rxn22869), EC 3.2.1.23
   2 H2O + XLLG xyloglucan oligosaccharide <-> 2 beta D-Galactose + XXXG xyloglucan oligosaccharide  (cytosol)
   Genes: KAN1678687.1 or KAN1681087.1 or KAN1681125.1 or KAN1681598.1 or KAN1681605.1

5. rxn43462, EC 3.2.1.51
   XLFG xyloglucan oligosaccharide + H2O <-> L-Fucose + XLLG xyloglucan oligosaccharide  (cytosol)
   Genes: KAN1690361.1

6. isoprimeverose alpha-xylosidase (rxn22870), EC 3.2.1.177
   Xyl-alpha(1,6)-Glc + H2O <-> beta-D-Glucose + alpha-D-Xylose  (cytosol)
   Genes: KAN1671262.1

7. rxn42347, EC 3.2.1.177
   H2O + Xyl-alpha(1,6)-Glc <-> D-Glucose + alpha-D-Xylose  (cytosol)
   Genes: KAN1671262.1